EMBL GEMs Methylovorus glucosetrophus SIP3 4: Sulfur metabolism
Organism: Methylovorus glucosetrophus SIP3 4
5 reactions and 5 genes.
The model file names no subsystems; reactions are grouped by the subsystem or pathway that their identifiers have in BiGG, VMH, KEGG or MetaCyc, so a group may be only a fragment of its pathway.

1. Adenosine 5'-phosphosulfate reductase;, EC 1.8.4.10
   Adenosine 5'-phosphosulfate + Reduced thioredoxin => AMP + 2 H+ + Sulfite + Oxidized thioredoxin  (cytosol)
   Genes: WP_015830198.1

2. Sulfite reductase (NADPH2), EC 1.8.1.2
   5 H+ + 3 NADPH + Sulfite => 3 H2O + Hydrogen sulfide + 3 NADP+  (cytosol)
   Genes: WP_015829336.1 and WP_015830196.1

3. Thiosulfate Reductase, EC 2.8.1.3
   2 Reduced glutathione + Thiosulfate <=> Oxidized glutathione + Hydrogen sulfide + Sulfite  (cytosol)

4. FMNH2 dependent monooxygenase
   Reduced FMN + O2 + Taurine => Aminoacetaldehyde + FMN + H+ + H2O + Sulfite  (cytosol)
   Genes: WP_015830554.1

5. Aminoacetaldehyde oxidation
   Aminoacetaldehyde + H2O + NAD+ => Glycine + 2 H+ + NADH  (cytosol)
   Genes: WP_013442031.1